L_acidophilus_NCFM (cumbof/muODE): adenosine deoxyribonucleotides de novo biosynthesis II
Organism: an organism or community that the file does not name
4 reactions and 1 gene.

- H+ + ATP + Formate => H2O + CO2 + dATP in the cytosol. Anaerobic Adenosine desoxribonucleotide-triphosphate reductase (EC 1.1.98.6), encoded by NC_006814_3_151.
- H+ + CTP + Formate => H2O + CO2 + dCTP in the cytosol. Anaerobic Cytosine desoxribonucleotide-triphosphate reductase (EC 1.1.98.6), encoded by NC_006814_3_151.
- H+ + GTP + Formate => H2O + CO2 + dGTP in the cytosol. Anaerobic Guanine desoxribonucleotide-triphosphate reductase (EC 1.1.98.6), encoded by NC_006814_3_151.
- H+ + UTP + Formate => H2O + CO2 + dUTP in the cytosol. Anaerobic Uridine desoxribonucleotide-triphosphate reductase (EC 1.1.98.6), encoded by NC_006814_3_151.